One subsystem of Enterobacter_3 (cgj-tang/MAMBO_MCMC_run), a genome-scale metabolic model of Enterobacter sp. 638: 17 reactions and 17 genes.
The model file names no subsystems; reactions are grouped by the subsystem or pathway that their identifiers have in BiGG, VMH, KEGG or MetaCyc, so a group may be only a fragment of its pathway.

1. 5-Amino-2-oxopentanoate:2-oxoglutarate aminotransferase, EC 2.6.1.9
   2-Oxoglutarate + L-histidinol-phosphate <-> L-Glutamate + imidazole acetol-phosphate  (cytosol_0)
   Genes: unknown gene and (fig|399742.10.peg.2781)

2. N-Formimino-L-glutamate formiminohydrolase, EC 3.5.3.8
   L-Glutamate + Formamide -> H2O + N-Formimino-L-glutamate  (cytosol_0)
   Genes: (fig|399742.10.peg.1397) or (fig|399742.10.peg.344)

3. 5-Formiminotetrahydrofolate:L-glutamate N-formiminotransferase, EC 2.1.2.5
   L-Glutamate + 5-Formiminotetrahydrofolate <-> Tetrahydrofolate + N-Formimino-L-glutamate  (cytosol_0)
   Genes: fig|399742.10.peg.3880

4. 1 5 phospho D ribosyl ATP diphosphate phospho alpha D ribosyl transferase, EC 2.4.2.17
   ATP + PRPP -> PPi + H+ + Phosphoribosyl-ATP  (cytosol_0)
   Genes: fig|399742.10.peg.2779

5. Phosphoribosyl-ATP pyrophosphohydrolase, EC 3.6.1.31
   H2O + Phosphoribosyl-ATP -> PPi + 2 H+ + Phosphoribosyl-AMP  (cytosol_0)
   Genes: (fig|399742.10.peg.2786) and (fig|399742.10.peg.2786)

6. 1-(5-phospho-D-ribosyl)-AMP 1,6-hydrolase, EC 3.5.4.19
   H2O + Phosphoribosyl-AMP <-> phosphoribosylformiminoaicar-phosphate  (cytosol_0)
   Genes: (fig|399742.10.peg.2786) and (fig|399742.10.peg.2786)

7. N 5 Phospho D ribosylformimino 5 amino 1 5 phospho D ribosyl 4 imidazolecarboxamide ketol isomerase, EC 5.3.1.16
   H+ + phosphoribosylformiminoaicar-phosphate <-> phosphoribulosylformimino-AICAR-phosphate  (cytosol_0)
   Genes: fig|399742.10.peg.2784

8. Imidazole-glycerol-3-phosphate synthase, EC 2.4.2.-, 4.1.3.-, 4.3.2.10
   L-Glutamine + phosphoribulosylformimino-AICAR-phosphate -> L-Glutamate + 2 H+ + D-erythro-imidazol-glycerol-phosphate + AICAR  (cytosol_0)
   Genes: (fig|399742.10.peg.2783) and (fig|399742.10.peg.2785)

9. D-erythro-1-(Imidazol-4-yl)glycerol 3-phosphate hydro-lyase, EC 4.2.1.19
   D-erythro-imidazol-glycerol-phosphate -> H2O + imidazole acetol-phosphate  (cytosol_0)
   Genes: (fig|399742.10.peg.2782) or (fig|399742.10.peg.1911)

10. L-Histidinol-phosphate phosphohydrolase, EC 3.1.3.15
   H2O + L-histidinol-phosphate -> Phosphate + L-Histidinol  (cytosol_0)
   Genes: fig|399742.10.peg.2782

11. L-Histidinol:NAD+ oxidoreductase, EC 1.1.1.23
   NAD + L-Histidinol <-> NADH + H+ + L-Histidinal  (cytosol_0)
   Genes: (fig|399742.10.peg.2780) or (fig|399742.10.peg.2780)

12. L-Histidinal:NAD+ oxidoreductase, EC 1.1.1.23
   H2O + NAD + L-Histidinal -> NADH + 2 H+ + L-Histidine  (cytosol_0)
   Genes: (fig|399742.10.peg.2780) or (fig|399742.10.peg.2780)

13. L histidine ammonia lyase urocanate forming, EC 4.3.1.3
   L-Histidine -> NH3 + Urocanate  (cytosol_0)
   Genes: fig|399742.10.peg.1400

14. 4,5-Dihydro-4-oxo-5-imidazolepropanoate hydro-lyase, EC 4.2.1.49
   H+ + 4-Imidazolone-5-propanoate <-> H2O + Urocanate  (cytosol_0)
   Genes: fig|399742.10.peg.1399

15. L histidine carboxy lyase histamine forming, EC 4.1.1.22, 4.1.1.28
   H+ + L-Histidine <-> CO2 + Histamine  (cytosol_0)
   Genes: fig|399742.10.peg.4195

16. 4-imidazolone-5-propanoate amidohydrolase, EC 3.5.2.7
   H2O + H+ + 4-Imidazolone-5-propanoate -> N-Formimino-L-glutamate  (cytosol_0)
   Genes: fig|399742.10.peg.1396

17. N-Formyl-L-aspartate amidohydrolase, EC 3.5.1.15, 3.5.1.8
   H2O + N-Formyl-L-aspartate <-> L-Aspartate + Formate  (cytosol_0)
   Genes: fig|399742.10.peg.1819

Genes: fig|399742.10.peg.2781, fig|399742.10.peg.1400, fig|399742.10.peg.2779, fig|399742.10.peg.2782, fig|399742.10.peg.2780, fig|399742.10.peg.2786, fig|399742.10.peg.2784, fig|399742.10.peg.1396, fig|399742.10.peg.1819, fig|399742.10.peg.2783, fig|399742.10.peg.2785, fig|399742.10.peg.1397, fig|399742.10.peg.344, fig|399742.10.peg.1399, fig|399742.10.peg.4195, fig|399742.10.peg.1911, fig|399742.10.peg.3880

Subsystem: Histidine metabolism